One subsystem of ZS_bin_21_pep (JianfengLiu1/Biohydrogen_GEMs_iMeta), a genome-scale metabolic model of an organism or community that the file does not name: 22 reactions.
The model file names no subsystems; reactions are grouped by the subsystem or pathway that their identifiers have in BiGG, VMH, KEGG or MetaCyc, so a group may be only a fragment of its pathway.

- CO2 [extracellular space] ⇌ CO2 [periplasm]. CO2 transport via diffusion (extracellular to periplasm), spontaneous (no gene).
- Hydrogen peroxide [extracellular space] ⇌ Hydrogen peroxide [periplasm]. Hydrogen peroxide transport via diffusion (external), spontaneous (no gene).
- H2O [extracellular space] ⇌ H2O [periplasm]. H2O transport via diffusion (extracellular to periplasm), spontaneous (no gene).
- Methanol [extracellular space] ⇌ Methanol [periplasm]. Methanol transport via diffusion (extracellular to periplasm), spontaneous (no gene).
- Ammonium [extracellular space] ⇌ Ammonium [periplasm]. Ammonia transport via diffusion (extracellular to periplasm), spontaneous (no gene).
- O2 [extracellular space] ⇌ O2 [periplasm]. Oxygen transport via diffusion (extracellular to periplasm), spontaneous (no gene).
Boundary reactions, extracellular space, both ways: L-alanine-D-glutamate-meso-2,6-diaminoheptanedioate; L-alanine-D-glutamate-meso-2,6-diaminoheptanedioate-D-alanine; Adenine; D-Alanyl-D-alanine; Cadmium; Decanoate (n-C10:0); Sn-Glycero-3-phosphoethanolamine; Glycine betaine; Glycerol 3-phosphate; Hexanoate (n-C6:0); Hypoxanthine; L-Leucine; Magnesium; Octanoate (n-C8:0); L-Threonine; L-Valine.

Subsystem: Transport, Outer Membrane Porin